anhydromuropeptides recycling I in Streptomyces albus J1074
Subsystem of META-1 (Salb-GEM), a genome-scale metabolic model of Streptomyces albus J1074. It holds 8 reactions and 9 genes.

1. peptidoglycan LD-carboxypeptidase;muramoyltetrapeptide carboxypeptidase;L,D-carboxypeptidase, EC 3.4.17.13
   L-alanyl-gamma-D-glutamyl-meso-2,6-diaminopimeloyl-D-alanine + H2O => D-alanine + L-alanyl-gamma-D-glutamyl-meso-diaminopimelate  (system)
   Genes: AGI86842.1

2. beta-N-acetylhexosaminidase;glcNAc-1,6-anhMurNAcaminidase, EC 3.2.1.52
   N-acetyl-beta-D-glucosamine-1,6-anhydro-N-acetyl-beta-D-muramate + H2O => 1,6-anhydro-N-acetyl-beta-muramate + N-acetyl-beta-D-glucosamine  (system)
   Genes: AGI87958.1 or AGI90561.1

3. N-acetylmuramic acid 6-phosphate etherase, EC 4.2.1.126
   N-acetyl-D-muramate 6-phosphate + H2O <=> (R)-lactate + N-Acetyl-D-glucosamine 6-phosphate  (system)
   Genes: AGI88756.1

4. phosphoglucosamine mutase, EC 5.4.2.10
   D-Glucosamine phosphate <=> alpha-D-glucosamine 1-phosphate  (system)
   Genes: AGI90097.1

5. glucosamine-1-phosphate N-acetyltransferase;glucosamine-1-phosphate acetyltransferase, EC 2.3.1.157
   acetyl-CoA + alpha-D-glucosamine 1-phosphate => CoA + N-acetyl-alpha-D-glucosamine 1-phosphate + H+  (system)
   Genes: AGI88436.1

6. UDP-N-acetylglucosamine pyrophosphorylase;N-acetylglucosamine-1-phosphate uridylyltransferase;N-acetylglucosamine-1-phosphate uridyltransferase;UDP-N-acetylglucosamine diphosphorylase, EC 2.7.7.23
   N-acetyl-alpha-D-glucosamine 1-phosphate + H+ + UTP => diphosphate + UDP-N-acetyl-alpha-D-glucosamine  (system)
   Genes: AGI88436.1

7. UDP-N-acetylglucosamine 1-carboxyvinyltransferase;UDP-N-acetylglucosamine enolpyruvyl transferase, EC 2.5.1.7
   phosphoenolpyruvate + UDP-N-acetyl-alpha-D-glucosamine => phosphate + UDP-N-acetyl-alpha-D-glucosamine-enolpyruvate  (system)
   Genes: AGI87185.1 or AGI88224.1

8. UDP-N-acetylenolpyruvylglucosamine reductase;UDP-N-acetylenolpyruvoylglucosamine reductase, EC 1.3.1.98
   NADPH + H+ + UDP-N-acetyl-alpha-D-glucosamine-enolpyruvate => NADP+ + UDP-N-acetyl-alpha-D-muramate  (system)
   Genes: AGI90036.1